AGORA 1.03 Campylobacter rectus RM3267: Fatty acid synthesis
Organism: Campylobacter rectus RM3267
117 reactions and 11 genes.

1. enoyl-[acyl-carrier-protein] reductase (NADH) (n-C10:0) (EAR100x), EC 2.3.1.-
   H+ + NADH + trans-Dec-2-enoyl-[acyl-carrier protein] -> Decanoyl-ACP (n-C10:0ACP) + NAD+  (cytosol)
   Genes: g.2258.peg.2937

2. 3-oxoacyl-[acyl-carrier-protein] synthase (n-C12:0) (3OAS120), EC 2.3.1.86
   Decanoyl-ACP (n-C10:0ACP) + H+ + Malonyl-[acyl-carrier protein] -> 3-Oxododecanoyl-[acyl-carrier protein] + acyl carrier protein + CO2  (cytosol)
   Genes: g.2258.peg.2125 and (g.2258.peg.2089 or g.2258.peg.2490)

3. 3-oxoacyl-[acyl-carrier-protein] reductase (n-C12:0) (3OAR120), EC 1.1.1.100, 2.3.1.-, 2.3.1.85
   3-Oxododecanoyl-[acyl-carrier protein] + H+ + NADPH <-> (R)-3-Hydroxydodecanoyl-[acyl-carrier protein] + NADP+  (cytosol)
   Genes: g.2258.peg.2316 or g.2258.peg.759

4. acyl-[acyl-carrier-protein] synthetase  (n-C18:0) (AACPS6), EC 6.2.1.20
   acyl carrier protein + ATP + octadecanoate (n-C18:0) -> AMP + Octadecanoyl-ACP (n-C18:0ACP) + Diphosphate  (cytosol)

5. acyl-[acyl-carrier-protein] synthetase  (n-C12:0) (AACPS7), EC 6.2.1.
   acyl carrier protein + ATP + laurate -> AMP + Dodecanoyl-ACP (n-C12:0ACP) + Diphosphate  (cytosol)

6. 3-oxoacyl-[acyl-carrier-protein] synthase (n-C14:0) (3OAS140), EC 2.3.1.86
   Dodecanoyl-ACP (n-C12:0ACP) + H+ + Malonyl-[acyl-carrier protein] -> 3-Oxotetradecanoyl-[acyl-carrier protein] + acyl carrier protein + CO2  (cytosol)
   Genes: g.2258.peg.2125 and (g.2258.peg.2089 or g.2258.peg.2490)

7. 3-oxoacyl-[acyl-carrier-protein] reductase (n-C14:0) (3OAR140), EC 1.1.1.100, 2.3.1.-, 2.3.1.85
   3-Oxotetradecanoyl-[acyl-carrier protein] + H+ + NADPH <-> (R)-3-Hydroxytetradecanoyl-[acyl-carrier protein] + NADP+  (cytosol)
   Genes: g.2258.peg.2316 or g.2258.peg.759

8. Fatty-acyl-ACP synthase (n-C14:0ACP), reversed (FAS140ACPrev)
   acyl carrier protein + CO2 + H2O + Myristoyl-ACP (n-C14:0ACP) + 2 NADP+ -> Dodecanoyl-ACP (n-C12:0ACP) + 3 H+ + Malonyl-[acyl-carrier protein] + 2 NADPH  (cytosol)
   Genes: unknown gene

9. 3-oxoacyl-[acyl-carrier-protein] synthase (n-C10:0) (3OAS100), EC 2.3.1.86
   H+ + Malonyl-[acyl-carrier protein] + Octanoyl-ACP (n-C8:0ACP) -> 3-Oxodecanoyl-[acyl-carrier protein] + acyl carrier protein + CO2  (cytosol)
   Genes: (g.2258.peg.2490 or g.2258.peg.2089) and g.2258.peg.2125

10. 3-oxoacyl-[acyl-carrier-protein] reductase (n-C10:0) (3OAR100), EC 1.1.1.100, 2.3.1.-, 2.3.1.85
   3-Oxodecanoyl-[acyl-carrier protein] + H+ + NADPH <-> (R)-3-Hydroxydecanoyl-[acyl-carrier protein] + NADP+  (cytosol)
   Genes: g.2258.peg.759 or g.2258.peg.2316

11. 10-methyl-undecanoyl-ACPmalonyl-[acyl-carrier-protein] C-acyltransferase (decarboxylating) (3OAS10M11)
   10-methyl-undecanoyl-ACP + H+ + Malonyl-[acyl-carrier protein] -> 12-methyl-3-oxo-tridecanoyl-ACP + acyl carrier protein + CO2  (cytosol)
   Genes: g.2258.peg.2125 and (g.2258.peg.2490 or g.2258.peg.2089)

12. 12-methyl-3-oxo-tridecanoyl-ACPNADP+ oxidoreductase (3OAR12M13)
   12-methyl-3-oxo-tridecanoyl-ACP + H+ + NADPH <-> 12-methyl-3-hydroxy-tridecanoyl-ACP + NADP+  (cytosol)
   Genes: g.2258.peg.759 or g.2258.peg.2316

13. 10-methyl-dodecanoyl-ACPmalonyl-[acyl-carrier-protein] C-acyltransferase (decarboxylating) (3OAS10M12)
   10-methyl-dodecanoyl-ACP + H+ + Malonyl-[acyl-carrier protein] -> 12-methyl-3-oxo-tetra-decanoyl-ACP + acyl carrier protein + CO2  (cytosol)
   Genes: g.2258.peg.2125 and (g.2258.peg.2089 or g.2258.peg.2490)

14. 12-methyl-3-oxo-tetra-decanoyl-ACPNADP+ oxidoreductase (3OAR12M14)
   12-methyl-3-oxo-tetra-decanoyl-ACP + H+ + NADPH <-> 12-methyl-3-hydroxy-tetra-decanoyl-ACP + NADP+  (cytosol)
   Genes: g.2258.peg.2316 or g.2258.peg.759

15. 12-methyl-3-hydroxy-tetra-decanoyl-ACP hydro-lyase (3HAD12M14)
   12-methyl-3-hydroxy-tetra-decanoyl-ACP -> 12-methyl-trans-tetra-dec-2-enoyl-ACP + H2O  (cytosol)
   Genes: unknown gene

16. 12-methyl-trans-tetra-dec-2-enoyl-ACPNAD+ oxidoreductase (A-specific) (EAR12M14x)
   12-methyl-trans-tetra-dec-2-enoyl-ACP + H+ + NADH -> 12-methyl-tetra-decanoyl-ACP + NAD+  (cytosol)
   Genes: g.2258.peg.2937

17. 12-methyl-tetra-decanoyl-ACPmalonyl-[acyl-carrier-protein] C-acyltransferase (decarboxylating) (3OAS12M14)
   12-methyl-tetra-decanoyl-ACP + H+ + Malonyl-[acyl-carrier protein] -> 14-methyl-3-oxo-hexa-decanoyl-ACP + acyl carrier protein + CO2  (cytosol)
   Genes: (g.2258.peg.2490 or g.2258.peg.2089) and g.2258.peg.2125

18. 14-methyl-3-oxo-hexa-decanoyl-ACPNADP+ oxidoreductase (3OAR14M16)
   14-methyl-3-oxo-hexa-decanoyl-ACP + H+ + NADPH <-> 14-methyl-3-hydroxy-hexa-decanoyl-ACP + NADP+  (cytosol)
   Genes: g.2258.peg.759 or g.2258.peg.2316

19. 14-methyl-3-hydroxy-hexa-decanoyl-ACP hydro-lyase (3HAD14M16)
   14-methyl-3-hydroxy-hexa-decanoyl-ACP -> 14-methyl-trans-hexa-dec-2-enoyl-ACP + H2O  (cytosol)
   Genes: unknown gene

20. 14-methyl-trans-hexa-dec-2-enoyl-ACPNAD+ oxidoreductase (A-specific) (EAR14M16x)
   14-methyl-trans-hexa-dec-2-enoyl-ACP + H+ + NADH -> 14-methyl-hexa-decanoyl-ACP + NAD+  (cytosol)
   Genes: g.2258.peg.2937

21. 11-methyl-dodecanoyl-ACPmalonyl-[acyl-carrier-protein] C-acyltransferase (decarboxylating) (3OAS11M12)
   11-methyl-dodecanoyl-ACP + H+ + Malonyl-[acyl-carrier protein] -> 13-methyl-3-oxo-tetra-decanoyl-ACP + acyl carrier protein + CO2  (cytosol)
   Genes: (g.2258.peg.2490 or g.2258.peg.2089) and g.2258.peg.2125

22. 13-methyl-3-oxo-tetra-decanoyl-ACPNADP+ oxidoreductase (3OAR13M14)
   13-methyl-3-oxo-tetra-decanoyl-ACP + H+ + NADPH <-> 13-methyl-3-hydroxy-tetra-decanoyl-ACP + NADP+  (cytosol)
   Genes: g.2258.peg.2316 or g.2258.peg.759

23. 13-methyl-3-hydroxy-tetra-decanoyl-ACP hydro-lyase (3HAD13M14)
   13-methyl-3-hydroxy-tetra-decanoyl-ACP -> 13-methyl-trans-tetra-dec-2-enoyl-ACP + H2O  (cytosol)
   Genes: unknown gene

24. 13-methyl-trans-tetra-dec-2-enoyl-ACPNAD+ oxidoreductase (A-specific) (EAR13M14x)
   13-methyl-trans-tetra-dec-2-enoyl-ACP + H+ + NADH -> 13-methyl-tetra-decanoyl-ACP + NAD+  (cytosol)
   Genes: g.2258.peg.2937

25. 13-methyl-tetra-decanoyl-ACPmalonyl-[acyl-carrier-protein] C-acyltransferase (decarboxylating) (3OAS13M14)
   13-methyl-tetra-decanoyl-ACP + H+ + Malonyl-[acyl-carrier protein] -> 15-methyl-3-oxo-hexa-decanoyl-ACP + acyl carrier protein + CO2  (cytosol)
   Genes: (g.2258.peg.2089 or g.2258.peg.2490) and g.2258.peg.2125

26. 15-methyl-3-oxo-hexa-decanoyl-ACPNADP+ oxidoreductase (3OAR15M16)
   15-methyl-3-oxo-hexa-decanoyl-ACP + H+ + NADPH <-> 15-methyl-3-hydroxy-hexa-decanoyl-ACP + NADP+  (cytosol)
   Genes: g.2258.peg.759 or g.2258.peg.2316

27. 15-methyl-3-hydroxy-hexa-decanoyl-ACP hydro-lyase (3HAD15M16)
   15-methyl-3-hydroxy-hexa-decanoyl-ACP -> 15-methyl-trans-hexa-dec-2-enoyl-ACP + H2O  (cytosol)
   Genes: unknown gene

28. 15-methyl-trans-hexa-dec-2-enoyl-ACPNAD+ oxidoreductase (A-specific) (EAR15M16x)
   15-methyl-trans-hexa-dec-2-enoyl-ACP + H+ + NADH -> 15-methyl-hexa-decanoyl-ACP + NAD+  (cytosol)
   Genes: g.2258.peg.2937

29. 12-methyl-tridecanoyl-ACPmalonyl-[acyl-carrier-protein] C-acyltransferase (decarboxylating) (3OAS12M13)
   12-methyl-tridecanoyl-ACP + H+ + Malonyl-[acyl-carrier protein] -> 14-methyl-3-oxo-pentadecanoyl-ACP + acyl carrier protein + CO2  (cytosol)
   Genes: (g.2258.peg.2490 or g.2258.peg.2089) and g.2258.peg.2125

30. 14-methyl-3-oxo-pentadecanoyl-ACPNADP+ oxidoreductase (3OAR14M15)
   14-methyl-3-oxo-pentadecanoyl-ACP + H+ + NADPH <-> 14-methyl-3-hydroxy-pentadecanoyl-ACP + NADP+  (cytosol)
   Genes: g.2258.peg.2316 or g.2258.peg.759

31. 3-oxoacyl-[acyl-carrier-protein] synthase (n-C16:0) (3OAS160), EC 2.3.1.86
   H+ + Malonyl-[acyl-carrier protein] + Myristoyl-ACP (n-C14:0ACP) -> 3-Oxohexadecanoyl-[acyl-carrier protein] + acyl carrier protein + CO2  (cytosol)
   Genes: (g.2258.peg.2490 or g.2258.peg.2089) and g.2258.peg.2125

32. 3-oxoacyl-[acyl-carrier-protein] reductase (n-C16:0) (3OAR160), EC 1.1.1.100, 2.3.1.-, 2.3.1.85
   3-Oxohexadecanoyl-[acyl-carrier protein] + H+ + NADPH <-> R-3-hydroxypalmitoyl-[acyl-carrier protein] + NADP+  (cytosol)
   Genes: g.2258.peg.759 or g.2258.peg.2316

33. 3-oxoacyl-[acyl-carrier-protein] synthase (n-C18:0) (3OAS180), EC 2.3.1.41
   H+ + Malonyl-[acyl-carrier protein] + Palmitoyl-ACP (n-C16:0ACP) -> 3-Oxooctadecanoyl-[acyl-carrier protein] + acyl carrier protein + CO2  (cytosol)
   Genes: g.2258.peg.2125 and (g.2258.peg.2490 or g.2258.peg.2089)

34. 3-oxoacyl-[acyl-carrier-protein] reductase (n-C18:0) (3OAR180), EC 1.1.1.100
   3-Oxooctadecanoyl-[acyl-carrier protein] + H+ + NADPH <-> (R)-3-Hydroxyoctadecanoyl-[acyl-carrier protein] + NADP+  (cytosol)
   Genes: g.2258.peg.2316 or g.2258.peg.759

35. 2-methylpropionyl-ACPmalonyl-[acyl-carrier-protein] C-acyltransferase (decarboxylating) (3OAS2M3)
   2-methylpropionyl-ACP,isobutyryl-ACP + H+ + Malonyl-[acyl-carrier protein] -> 4-methyl-3-oxo-pentanoyl-ACP + acyl carrier protein + CO2  (cytosol)
   Genes: (g.2258.peg.2490 or g.2258.peg.2089) and g.2258.peg.2125

36. 4-methyl-3-oxo-pentanoyl-ACPNADP+ oxidoreductase (3OAR4M5)
   4-methyl-3-oxo-pentanoyl-ACP + H+ + NADPH <-> 4-methyl-3-hydroxy-pentanoyl-ACP + NADP+  (cytosol)
   Genes: g.2258.peg.759 or g.2258.peg.2316

37. 3-methylbutanoyl-ACPmalonyl-[acyl-carrier-protein] C-acyltransferase (decarboxylating) (3OAS3M4)
   3-methylbutanoyl-ACP,isovaleryl-ACP + H+ + Malonyl-[acyl-carrier protein] -> 5-methyl-3-oxo-hexanoyl-ACP + acyl carrier protein + CO2  (cytosol)
   Genes: g.2258.peg.2125 and (g.2258.peg.2490 or g.2258.peg.2089)

38. 5-methyl-3-oxo-hexanoyl-ACPNADP+ oxidoreductase (3OAR5M6)
   5-methyl-3-oxo-hexanoyl-ACP + H+ + NADPH <-> 5-methyl-3-hydroxy-hexanoyl-ACP + NADP+  (cytosol)
   Genes: g.2258.peg.759 or g.2258.peg.2316

39. 5-methyl-3-hydroxy-hexanoyl-ACP hydro-lyase (3HAD5M6)
   5-methyl-3-hydroxy-hexanoyl-ACP -> 5-methyl-trans-hex-2-enoyl-ACP + H2O  (cytosol)
   Genes: unknown gene

40. 5-methyl-trans-hex-2-enoyl-ACPNAD+ oxidoreductase (A-specific) (EAR5M6x)
   5-methyl-trans-hex-2-enoyl-ACP + H+ + NADH -> 5-methyl-hexanoyl-ACP + NAD+  (cytosol)
   Genes: g.2258.peg.2937

41. 5-methyl-hexanoyl-ACPmalonyl-[acyl-carrier-protein] C-acyltransferase (decarboxylating) (3OAS5M6)
   5-methyl-hexanoyl-ACP + H+ + Malonyl-[acyl-carrier protein] -> 7-methyl-3-oxo-octanoyl-ACP + acyl carrier protein + CO2  (cytosol)
   Genes: (g.2258.peg.2089 or g.2258.peg.2490) and g.2258.peg.2125

42. 7-methyl-3-oxo-octanoyl-ACPNADP+ oxidoreductase (3OAR7M8)
   7-methyl-3-oxo-octanoyl-ACP + H+ + NADPH <-> 7-methyl-3-hydroxy-octanoyl-ACP + NADP+  (cytosol)
   Genes: g.2258.peg.2316 or g.2258.peg.759

43. 7-methyl-3-hydroxy-octanoyl-ACP hydro-lyase (3HAD7M8)
   7-methyl-3-hydroxy-octanoyl-ACP -> 7-methyl-trans-oct-2-enoyl-ACP + H2O  (cytosol)
   Genes: unknown gene

44. 7-methyl-trans-oct-2-enoyl-ACPNAD+ oxidoreductase (A-specific) (EAR7M8x)
   7-methyl-trans-oct-2-enoyl-ACP + H+ + NADH -> 7-methyl-octanoyl-ACP + NAD+  (cytosol)
   Genes: g.2258.peg.2937

45. 7-methyl-octanoyl-ACPmalonyl-[acyl-carrier-protein] C-acyltransferase (decarboxylating) (3OAS7M8)
   7-methyl-octanoyl-ACP + H+ + Malonyl-[acyl-carrier protein] -> 9-methyl-3-oxo-decanoyl-ACP + acyl carrier protein + CO2  (cytosol)
   Genes: g.2258.peg.2125 and (g.2258.peg.2089 or g.2258.peg.2490)

46. 9-methyl-3-oxo-decanoyl-ACPNADP+ oxidoreductase (3OAR9M10)
   9-methyl-3-oxo-decanoyl-ACP + H+ + NADPH <-> 9-methyl-3-hydroxy-decanoyl-ACP + NADP+  (cytosol)
   Genes: g.2258.peg.2316 or g.2258.peg.759

47. 9-methyl-3-hydroxy-decanoyl-ACP hydro-lyase (3HAD9M10)
   9-methyl-3-hydroxy-decanoyl-ACP -> 9-methyl-trans-dec-2-enoyl-ACP + H2O  (cytosol)
   Genes: unknown gene

48. 9-methyl-trans-dec-2-enoyl-ACPNAD+ oxidoreductase (A-specific) (EAR9M10x)
   9-methyl-trans-dec-2-enoyl-ACP + H+ + NADH -> 9-methyl-decanoyl-ACP + NAD+  (cytosol)
   Genes: g.2258.peg.2937

49. 9-methyl-decanoyl-ACPmalonyl-[acyl-carrier-protein] C-acyltransferase (decarboxylating) (3OAS9M10)
   9-methyl-decanoyl-ACP + H+ + Malonyl-[acyl-carrier protein] -> 11-methyl-3-oxo-dodecanoyl-ACP + acyl carrier protein + CO2  (cytosol)
   Genes: (g.2258.peg.2089 or g.2258.peg.2490) and g.2258.peg.2125

50. 11-methyl-3-oxo-dodecanoyl-ACPNADP+ oxidoreductase (3OAR11M12)
   11-methyl-3-oxo-dodecanoyl-ACP + H+ + NADPH <-> 11-methyl-3-hydroxy-dodecanoyl-ACP + NADP+  (cytosol)
   Genes: g.2258.peg.759 or g.2258.peg.2316

51. 11-methyl-3-hydroxy-dodecanoyl-ACP hydro-lyase (3HAD11M12)
   11-methyl-3-hydroxy-dodecanoyl-ACP -> 11-methyl-trans-dodec-2-enoyl-ACP + H2O  (cytosol)
   Genes: unknown gene

52. 11-methyl-trans-dodec-2-enoyl-ACPNAD+ oxidoreductase (A-specific) (EAR11M12x)
   11-methyl-trans-dodec-2-enoyl-ACP + H+ + NADH -> 11-methyl-dodecanoyl-ACP + NAD+  (cytosol)
   Genes: g.2258.peg.2937

53. 4-methyl-3-oxo-hexanoyl-ACPmalonyl-[acyl-carrier-protein] C-acyltransferase (decarboxylating) (3OAS4M3O6)
   2-methylbutanoyl-ACP,2-methylbutyryl-ACP + H+ + Malonyl-[acyl-carrier protein] -> 4-methyl-3-oxo-hexanoyl-ACP + acyl carrier protein + CO2  (cytosol)
   Genes: g.2258.peg.2125 and (g.2258.peg.2490 or g.2258.peg.2089)

54. 4-methyl-3-oxo-hexanoyl-ACPNADP+ oxidoreductase (3OAR4M6)
   4-methyl-3-oxo-hexanoyl-ACP + H+ + NADPH <-> 4-methyl-3-hydroxy-hexanoyl-ACP + NADP+  (cytosol)
   Genes: g.2258.peg.759 or g.2258.peg.2316

55. 4-methyl-3-hydroxy-hexanoyl-ACP hydro-lyase (3HAD4M6)
   4-methyl-3-hydroxy-hexanoyl-ACP -> 4-methyl-trans-hex-2-enoyl-ACP + H2O  (cytosol)
   Genes: unknown gene

56. 4-methyl-trans-hex-2-enoyl-ACPNAD+ oxidoreductase (A-specific) (EAR4M6x)
   4-methyl-trans-hex-2-enoyl-ACP + H+ + NADH -> 4-methyl-hexanoyl-ACP + NAD+  (cytosol)
   Genes: g.2258.peg.2937

57. 4-methyl-hexanoyl-ACPmalonyl-[acyl-carrier-protein] C-acyltransferase (decarboxylating) (3OAS4M6)
   4-methyl-hexanoyl-ACP + H+ + Malonyl-[acyl-carrier protein] -> 6-methyl-3-oxo-octanoyl-ACP + acyl carrier protein + CO2  (cytosol)
   Genes: g.2258.peg.2125 and (g.2258.peg.2089 or g.2258.peg.2490)

58. 6-methyl-3-oxo-octanoyl-ACPNADP+ oxidoreductase (3OAR6M8)
   6-methyl-3-oxo-octanoyl-ACP + H+ + NADPH <-> 6-methyl-3-hydroxy-octanoyl-ACP + NADP+  (cytosol)
   Genes: g.2258.peg.759 or g.2258.peg.2316

59. 6-methyl-3-hydroxy-octanoyl-ACP hydro-lyase (3HAD6M8)
   6-methyl-3-hydroxy-octanoyl-ACP -> 6-methyl-trans-oct-2-enoyl-ACP + H2O  (cytosol)
   Genes: unknown gene

60. 6-methyl-trans-oct-2-enoyl-ACPNAD+ oxidoreductase (A-specific) (EAR6M8x)
   6-methyl-trans-oct-2-enoyl-ACP + H+ + NADH -> 6-methyl-octanoyl-ACP + NAD+  (cytosol)
   Genes: g.2258.peg.2937

61. 6-methyl-octanoyl-ACPmalonyl-[acyl-carrier-protein] C-acyltransferase (decarboxylating) (3OAS6M8)
   6-methyl-octanoyl-ACP + H+ + Malonyl-[acyl-carrier protein] -> 8-methyl-3-oxo-decanoyl-ACP + acyl carrier protein + CO2  (cytosol)
   Genes: g.2258.peg.2125 and (g.2258.peg.2089 or g.2258.peg.2490)

62. 8-methyl-3-oxo-decanoyl-ACPNADP+ oxidoreductase (3OAR8M10)
   8-methyl-3-oxo-decanoyl-ACP + H+ + NADPH <-> 8-methyl-3-hydroxy-decanoyl-ACP + NADP+  (cytosol)
   Genes: g.2258.peg.2316 or g.2258.peg.759

63. 8-methyl-3-hydroxy-decanoyl-ACP hydro-lyase (3HAD8M10)
   8-methyl-3-hydroxy-decanoyl-ACP -> 8-methyl-trans-dec-2-enoyl-ACP + H2O  (cytosol)
   Genes: unknown gene

64. 8-methyl-trans-dec-2-enoyl-ACPNAD+ oxidoreductase (A-specific) (EAR8M10x)
   8-methyl-trans-dec-2-enoyl-ACP + H+ + NADH -> 8-methyl-decanoyl-ACP + NAD+  (cytosol)
   Genes: g.2258.peg.2937

65. 8-methyl-decanoyl-ACPmalonyl-[acyl-carrier-protein] C-acyltransferase (decarboxylating) (3OAS8M10)
   8-methyl-decanoyl-ACP + H+ + Malonyl-[acyl-carrier protein] -> 10-methyl-3-oxo-dodecanoyl-ACP + acyl carrier protein + CO2  (cytosol)
   Genes: g.2258.peg.2125 and (g.2258.peg.2089 or g.2258.peg.2490)

66. 10-methyl-3-oxo-dodecanoyl-ACPNADP+ oxidoreductase (3OAR10M12)
   10-methyl-3-oxo-dodecanoyl-ACP + H+ + NADPH <-> 10-methyl-3-hydroxy-dodecanoyl-ACP + NADP+  (cytosol)
   Genes: g.2258.peg.2316 or g.2258.peg.759

67. 10-methyl-3-hydroxy-dodecanoyl-ACP hydro-lyase (3HAD10M12)
   10-methyl-3-hydroxy-dodecanoyl-ACP -> 10-methyl-trans-dodec-2-enoyl-ACP + H2O  (cytosol)
   Genes: unknown gene

68. 10-methyl-trans-dodec-2-enoyl-ACPNAD+ oxidoreductase (A-specific) (EAR10M12x)
   10-methyl-trans-dodec-2-enoyl-ACP + H+ + NADH -> 10-methyl-dodecanoyl-ACP + NAD+  (cytosol)
   Genes: g.2258.peg.2937

69. 4-methyl-pentanoyl-ACPmalonyl-[acyl-carrier-protein] C-acyltransferase (decarboxylating) (3OAS4M5)
   4-methyl-pentanoyl-ACP + H+ + Malonyl-[acyl-carrier protein] -> 6-methyl-3-oxo-heptanoyl-ACP + acyl carrier protein + CO2  (cytosol)
   Genes: g.2258.peg.2125 and (g.2258.peg.2089 or g.2258.peg.2490)

70. 6-methyl-3-oxo-heptanoyl-ACPNADP+ oxidoreductase (3OAR6M7)
   6-methyl-3-oxo-heptanoyl-ACP + H+ + NADPH <-> 6-methyl-3-hydroxy-heptanoyl-ACP + NADP+  (cytosol)
   Genes: g.2258.peg.759 or g.2258.peg.2316

71. 3-oxoacyl-[acyl-carrier-protein] synthase (n-C6:0) (3OAS60), EC 2.3.1.86
   Butyryl-ACP (n-C4:0ACP) + H+ + Malonyl-[acyl-carrier protein] -> 3-Oxohexanoyl-[acyl-carrier protein] + acyl carrier protein + CO2  (cytosol)
   Genes: (g.2258.peg.2089 or g.2258.peg.2490) and g.2258.peg.2125

72. 3-oxoacyl-[acyl-carrier-protein] reductase (n-C6:0) (3OAR60), EC 1.1.1.100, 2.3.1.-, 2.3.1.85
   3-Oxohexanoyl-[acyl-carrier protein] + H+ + NADPH <-> (R)-3-Hydroxyhexanoyl-[acyl-carrier protein] + NADP+  (cytosol)
   Genes: g.2258.peg.2316 or g.2258.peg.759

73. 6-methyl-heptanoyl-ACPmalonyl-[acyl-carrier-protein] C-acyltransferase (decarboxylating) (3OAS6M7)
   6-methyl-heptanoyl-ACP + H+ + Malonyl-[acyl-carrier protein] -> 8-methyl-3-oxo-nonanoyl-ACP + acyl carrier protein + CO2  (cytosol)
   Genes: g.2258.peg.2125 and (g.2258.peg.2089 or g.2258.peg.2490)

74. 8-methyl-3-oxo-nonanoyl-ACPNADP+ oxidoreductase (3OAR8M9)
   8-methyl-3-oxo-nonanoyl-ACP + H+ + NADPH <-> 8-methyl-3-hydroxy-nonanoyl-ACP + NADP+  (cytosol)
   Genes: g.2258.peg.759 or g.2258.peg.2316

75. 3-oxoacyl-[acyl-carrier-protein] synthase (n-C8:0) (3OAS80), EC 2.3.1.86
   H+ + Hexanoyl-ACP (n-C6:0ACP) + Malonyl-[acyl-carrier protein] -> 3-Oxooctanoyl-[acyl-carrier protein] + acyl carrier protein + CO2  (cytosol)
   Genes: (g.2258.peg.2089 or g.2258.peg.2490) and g.2258.peg.2125

76. 3-oxoacyl-[acyl-carrier-protein] reductase (n-C8:0) (3OAR80), EC 1.1.1.100, 2.3.1.-, 2.3.1.85
   3-Oxooctanoyl-[acyl-carrier protein] + H+ + NADPH <-> (R)-3-Hydroxyoctanoyl-[acyl-carrier protein] + NADP+  (cytosol)
   Genes: g.2258.peg.759 or g.2258.peg.2316

77. 8-methyl-nonanoyl-ACPmalonyl-[acyl-carrier-protein] C-acyltransferase (decarboxylating) (3OAS8M9)
   8-methyl-nonanoyl-ACP + H+ + Malonyl-[acyl-carrier protein] -> 10-methyl-3-oxo-undecanoyl-ACP + acyl carrier protein + CO2  (cytosol)
   Genes: (g.2258.peg.2089 or g.2258.peg.2490) and g.2258.peg.2125

78. 10-methyl-3-oxo-undecanoyl-ACPNADP+ oxidoreductase (3OAR10M11)
   10-methyl-3-oxo-undecanoyl-ACP + H+ + NADPH <-> 10-methyl-3-hydroxy-undecanoyl-ACP + NADP+  (cytosol)
   Genes: g.2258.peg.759 or g.2258.peg.2316

79. beta-ketoacyl-ACP synthase (KAS14), EC 2.3.1.-, 2.3.1.179, 2.3.1.180
   Acetyl-ACP + H+ + Malonyl-[acyl-carrier protein] -> acyl carrier protein + Acetoacetyl-ACP + CO2  (cytosol)
   Genes: (g.2258.peg.2490 or g.2258.peg.2089) and g.2258.peg.2125

80. 3-oxoacyl-[acyl-carrier-protein] reductase (n-C4:0) (3OAR40), EC 1.1.1.100
   Acetoacetyl-ACP + H+ + NADPH <-> (3R)-3-Hydroxyacyl-[acyl-carrier protein] + NADP+  (cytosol)
   Genes: g.2258.peg.759 or g.2258.peg.2316

81. 3-hydroxy-palmetoyl-ACP synthesis (KAS_HP)
   2 H+ + Malonyl-[acyl-carrier protein] + Myristoyl-ACP (n-C14:0ACP) + NADPH -> R-3-hydroxypalmitoyl-[acyl-carrier protein] + acyl carrier protein + CO2 + NADP+  (cytosol)

82. 10-methyl-trans-undec-2-enoyl-ACPNAD+ oxidoreductase (A-specific) (EAR10M11x)
   10-methyl-trans-undec-2-enoyl-ACP + H+ + NADH -> 10-methyl-undecanoyl-ACP + NAD+  (cytosol)
   Genes: g.2258.peg.2937

83. enoyl-[acyl-carrier-protein] reductase (NADH) (n-C12:0) (EAR120x), EC 2.3.1.-
   H+ + NADH + trans-Dodec-2-enoyl-[acyl-carrier protein] -> Dodecanoyl-ACP (n-C12:0ACP) + NAD+  (cytosol)
   Genes: g.2258.peg.2937

84. enoyl-[acyl-carrier-protein] reductase (NADH) (n-C12:1) (EAR121x), EC 1.3.1.9
   H+ + NADH + trans-3-cis-5-dodecenoyl-[acyl-carrier protein] -> cis-dodec-5-enoyl-[acyl-carrier protein] (n-C12:1) + NAD+  (cytosol)

85. 12-methyl-trans-tridec-2-enoyl-ACPNAD+ oxidoreductase (A-specific) (EAR12M13x)
   12-methyl-trans-tridec-2-enoyl-ACP + H+ + NADH -> 12-methyl-tridecanoyl-ACP + NAD+  (cytosol)
   Genes: g.2258.peg.2937

86. enoyl-[acyl-carrier-protein] reductase (NADH) (n-C14:0) (EAR140x), EC 2.3.1.-
   H+ + NADH + trans-Tetradec-2-enoyl-[acyl-carrier protein] -> Myristoyl-ACP (n-C14:0ACP) + NAD+  (cytosol)
   Genes: g.2258.peg.2937

87. enoyl-[acyl-carrier-protein] reductase (NADH) (n-C14:1) (EAR141x), EC 1.3.1.9
   H+ + NADH + trans-3-cis-7-myristoleoyl-[acyl-carrier protein] -> NAD+ + cis-tetradec-7-enoyl-[acyl-carrier protein] (n-C14:1)  (cytosol)

88. 14-methyl-trans-pentadec-2-enoyl-ACPNAD+ oxidoreductase (A-specific) (EAR14M15x)
   14-methyl-trans-pentadec-2-enoyl-ACP + H+ + NADH -> 14-methyl-pentadecanoyl-ACP + NAD+  (cytosol)
   Genes: g.2258.peg.2937

89. enoyl-[acyl-carrier-protein] reductase (NADH) (n-C16:0) (EAR160x), EC 1.3.1.9
   H+ + NADH + trans-Hexadec-2-enoyl-[acyl-carrier protein] -> NAD+ + Palmitoyl-ACP (n-C16:0ACP)  (cytosol)
   Genes: g.2258.peg.2937

90. enoyl-[acyl-carrier-protein] reductase (NADH) (n-C16:1) (EAR161x), EC 1.3.1.9
   H+ + NADH + trans-3-cis-9-palmitoleoyl-[acyl-carrier protein] -> cis-hexadec-9-enoyl-[acyl-carrier protein] (n-C16:1) + NAD+  (cytosol)

91. enoyl-[acyl-carrier-protein] reductase (NADH) (n-C18:0) (EAR180x), EC 1.3.1.9
   H+ + NADH + trans-octadec-2-enoyl-[acyl-carrier protein] -> NAD+ + Octadecanoyl-ACP (n-C18:0ACP)  (cytosol)
   Genes: g.2258.peg.2937

92. enoyl-[acyl-carrier-protein] reductase (NADH) (n-C18:1) (EAR181x), EC 1.3.1.9
   H+ + NADH + trans-3-cis-11-vacceoyl-[acyl-carrier protein] -> NAD+ + cis-octadec-11-enoyl-[acyl-carrier protein] (n-C18:1)  (cytosol)

93. enoyl-[acyl-carrier-protein] reductase (NADH) (n-C4:0) (EAR40x), EC 2.3.1.-
   But-2-enoyl-[acyl-carrier protein] + H+ + NADH -> Butyryl-ACP (n-C4:0ACP) + NAD+  (cytosol)
   Genes: g.2258.peg.2937

94. 4-methyl-trans-pent-2-enoyl-ACPNAD+ oxidoreductase (A-specific) (EAR4M5x)
   4-methyl-trans-pent-2-enoyl-ACP + H+ + NADH -> 4-methyl-pentanoyl-ACP + NAD+  (cytosol)
   Genes: g.2258.peg.2937

95. enoyl-[acyl-carrier-protein] reductase (NADH) (n-C6:0) (EAR60x), EC 2.3.1.-
   H+ + NADH + trans-Hex-2-enoyl-[acyl-carrier protein] -> Hexanoyl-ACP (n-C6:0ACP) + NAD+  (cytosol)
   Genes: g.2258.peg.2937

96. 6-methyl-trans-hept-2-enoyl-ACPNAD+ oxidoreductase (A-specific) (EAR6M7x)
   6-methyl-trans-hept-2-enoyl-ACP + H+ + NADH -> 6-methyl-heptanoyl-ACP + NAD+  (cytosol)
   Genes: g.2258.peg.2937

97. enoyl-[acyl-carrier-protein] reductase (NADH) (n-C8:0) (EAR80x), EC 2.3.1.-
   H+ + NADH + trans-Oct-2-enoyl-[acyl-carrier protein] -> NAD+ + Octanoyl-ACP (n-C8:0ACP)  (cytosol)
   Genes: g.2258.peg.2937

98. 8-methyl-trans-non-2-enoyl-ACPNAD+ oxidoreductase (A-specific) (EAR8M9x)
   8-methyl-trans-non-2-enoyl-ACP + H+ + NADH -> 8-methyl-nonanoyl-ACP + NAD+  (cytosol)
   Genes: g.2258.peg.2937

99. 3-hydroxyacyl-CoA dehydratase (3-hydroxybutanoyl-CoA) (ECOAH1), EC 4.2.1.150, 4.2.1.17, 4.2.1.55
   (S)-3-hydroxybutanoyl-CoA(4-) <-> crotonoyl-CoA(4-) + H2O  (cytosol)
   Genes: g.2258.peg.2939

100. 3-hydroxyacyl-CoA dehydratase (3-hydroxyisobutyryl-CoA) (ECOAH12), EC 4.2.1.17
   2-Methylprop-2-enoyl-CoA + H2O -> (S)-3-Hydroxyisobutyryl-CoA  (cytosol)
   Genes: g.2258.peg.2939

101. 3-hydroxyacyl-CoA dehydratase (3-hydroxyoctanoyl-CoA) (ECOAH3), EC 4.2.1.17, 4.2.1.74
   (S)-3-Hydroxyoctanoyl-CoA <-> H2O + trans-Oct-2-enoyl-CoA  (cytosol)
   Genes: g.2258.peg.2939

102. 3-hydroxyacyl-CoA dehydratase (3-hydroxydecanoyl-CoA) (ECOAH4), EC 4.2.1.17, 4.2.1.74
   (S)-3-Hydroxydecanoyl-CoA <-> trans-Dec-2-enoyl-CoA + H2O  (cytosol)
   Genes: g.2258.peg.2939

103. 3-hydroxyacyl-CoA dehydratase (3-hydroxydodecanoyl-CoA) (ECOAH5), EC 4.2.1.17, 4.2.1.74
   (S)-3-Hydroxydodecanoyl-CoA <-> trans-Dodec-2-enoyl-CoA + H2O  (cytosol)
   Genes: g.2258.peg.2939

104. 3-hydroxyacyl-CoA dehydratase (3-hydroxytetradecanoyl-CoA) (ECOAH6), EC 4.2.1.17, 4.2.1.74
   (S)-3-Hydroxytetradecanoyl-CoA <-> H2O + trans-Tetradec-2-enoyl-CoA  (cytosol)
   Genes: g.2258.peg.2939

105. 3-hydroxyacyl-CoA dehydratase (3-hydroxyhexadecanoyl-CoA) (ECOAH7), EC 4.2.1.17, 4.2.1.74
   (S)-3-Hydroxyhexadecanoyl-CoA <-> H2O + trans-Hexadec-2-enoyl-CoA  (cytosol)
   Genes: g.2258.peg.2939

106. 2-Methylprop-2-enoyl-CoA (2-Methylbut-2-enoyl-CoA) (ECOAH9)
   2-methylcrotonoyl-CoA(4-) + H2O <-> (2S,3S)-3-hydroxy-2-methylbutanoyl-CoA(4-)  (cytosol)
   Genes: g.2258.peg.2939

107. fatty-acid--CoA ligase (tetradecanoate) (FACOAL140)
   ATP + CoA + tetradecanoate (n-C14:0) <-> AMP + Diphosphate + Tetradecanoyl-CoA (n-C14:0CoA)  (cytosol)
   Genes: g.2258.peg.2083 or g.2258.peg.75 or g.2258.peg.2699 or g.2258.peg.2667

108. fatty-acid--CoA ligase (hexadecanoate) (FACOAL160), EC 6.2.1.3
   ATP + CoA + Hexadecanoate (n-C16:0) <-> AMP + Palmitoyl-CoA (n-C16:0CoA) + Diphosphate  (cytosol)
   Genes: g.2258.peg.2083 or g.2258.peg.75 or g.2258.peg.2699 or g.2258.peg.2667

109. Fatty-Acid- Coenzyme A Ligase (Hexadecenoate) (FACOAL161)
   ATP + CoA + Hexadecenoate (n-C16:1) <-> AMP + Hexadecenoyl-CoA (n-C16:1CoA) + Diphosphate  (cytosol)
   Genes: g.2258.peg.2667 or g.2258.peg.2699 or g.2258.peg.2083 or g.2258.peg.75

110. fatty-acid--CoA ligase (octadecanoate) (FACOAL180), EC 6.2.1.3
   ATP + CoA + octadecanoate (n-C18:0) <-> AMP + Diphosphate + Stearoyl-CoA (n-C18:0CoA)  (cytosol)
   Genes: g.2258.peg.2083 or g.2258.peg.75 or g.2258.peg.2699 or g.2258.peg.2667

111. fatty-acid--CoA ligase (octadecenoate) (FACOAL181)
   ATP + CoA + octadecenoate (n-C18:1) <-> AMP + Octadecenoyl-CoA (n-C18:1CoA) + Diphosphate  (cytosol)
   Genes: g.2258.peg.2083 or g.2258.peg.75 or g.2258.peg.2699 or g.2258.peg.2667

112. fatty-acid--CoA ligase (ANTEISO15) (FACOALAI15)
   ATP + CoA + Fatty acid (Anteiso-C15:0) <-> fa4coa,Anteiso-C15:0 CoA Anteisopentadecanoyl-CoA + AMP + Diphosphate  (cytosol)
   Genes: g.2258.peg.2699 or g.2258.peg.2667 or g.2258.peg.2083 or g.2258.peg.75

113. fatty-acid--CoA ligase (ANTEISO17) (FACOALAI17)
   ATP + CoA + Fatty acid (Anteiso-C17:0) <-> fa12coa,Anteiso-C17:0 CoA Anteisoheptadecanoyl-CoA + AMP + Diphosphate  (cytosol)
   Genes: g.2258.peg.2667 or g.2258.peg.2699 or g.2258.peg.75 or g.2258.peg.2083

114. fatty-acid--CoA ligase (ISO14) (FACOALI14)
   ATP + CoA + Fatty acid (Iso-C14:0) <-> AMP + fa1coa,Iso-C14:0 CoA Isotetradecanoyl-CoA + Diphosphate  (cytosol)
   Genes: g.2258.peg.2699 or g.2258.peg.2667 or g.2258.peg.75 or g.2258.peg.2083

115. fatty-acid--CoA ligase (ISO15) (FACOALI15)
   ATP + CoA + Fatty acid (Iso-C15:0) <-> AMP + fa3coa,Iso-C15:0 CoA Isopentadecanoyl-CoA + Diphosphate  (cytosol)
   Genes: g.2258.peg.2699 or g.2258.peg.2667 or g.2258.peg.75 or g.2258.peg.2083

116. fatty-acid--CoA ligase (ISO16) (FACOALI16)
   ATP + CoA + Fatty acid (iso-C16:0) <-> AMP + fa6coa,Iso-C16:0 CoA Isohexadecanoyl-CoA + Diphosphate  (cytosol)
   Genes: g.2258.peg.2699 or g.2258.peg.2667 or g.2258.peg.2083 or g.2258.peg.75

117. fatty-acid--CoA ligase (ISO17) (FACOALI17)
   ATP + CoA + Fatty acid (Iso-C17:0) <-> AMP + fa11coa, Iso-C17:0 CoA Isoheptadecanoyl-CoA + Diphosphate  (cytosol)
   Genes: g.2258.peg.2083 or g.2258.peg.75 or g.2258.peg.2667 or g.2258.peg.2699